Tyrosine metabolism in Staphylococcus aureus M0780
Subsystem of AGORA2 Staphylococcus aureus M0780, a genome-scale metabolic model of Staphylococcus aureus M0780, version 2.01. It holds 3 reactions and 4 genes.

- NAD+ + Prephenate → 3-(4-hydroxyphenyl)pyruvate + CO2 + NADH in the cytosol. prephenate dehydrogenase (EC 1.3.1.12), encoded by 1158697.3.1238_15.peg. MetaNetX MNXR4402.
- 2-Oxoglutarate + L-tyrosine ⇌ 3-(4-hydroxyphenyl)pyruvate + L-glutamate in the cytosol. Tyrosine Transaminase (EC 2.6.1.1, 2.6.1.5, 2.6.1.57, 2.6.1.9), encoded by 1158697.3.1871_21.peg or 1158697.3.645_17.peg. KEGG R00734; MetaNetX MNXR105000.
- NADP+ + Prephenate → 3-(4-hydroxyphenyl)pyruvate + CO2 + NADPH in the cytosol. PrephenateNADP+ oxidoreductase(decarboxylating) (EC 1.3.1.13), encoded by U3G_RS10225. MetaNetX MNXR4403.